A KEGG organism pathway
Organism: Brucella canis SVA13 (Prokaryotes > Bacteria > Alphaproteobacteria > Brucella)
Projected from a reference pathway through KEGG orthologs, so not all of it need apply to this organism.

Genes:
DA85_14775: arginase [K01476; EC 3.5.3.1]
DA85_10995: ornithine decarboxylase [K01581; EC 4.1.1.17]
DA85_07410: ubiquinol-cytochrome C reductase [K00411; EC 7.1.1.8]

The pathway described above: Efferocytosis - Brucella canis SVA13
KEGG pathway bcas04148
Class: Cellular Processes > Transport and catabolism
